Transport in Saccharomyces cerevisiae S288C (part 13 of 30)
Subsystem of wProt1_new (hongzhonglu/digital_cell_course), a genome-scale metabolic model of Saccharomyces cerevisiae S288C. It holds 4660 reactions and 561 genes.
The model file names no subsystems; reactions are grouped by the subsystem or pathway that their identifiers have in BiGG, VMH, KEGG or MetaCyc, so a group may be only a fragment of its pathway.

1764. MLCL (2-18:1, 3-16:1, 4-16:1):PC (1-18:0, 2-18:1) acyltransferase, mitochondrial membrane (reversible) (No1) (r_2682_REVNo1)
   1-acylglycerophosphocholine (18:0) [mitochondrial membrane] + cardiolipin (1-18:1, 2-18:1, 3-16:1, 4-16:1) [mitochondrial membrane] + 8.23045e-06 prot_Q06510 [cytosol] -> monolysocardiolipin (2-18:1, 3-16:1, 4-16:1) [mitochondrial membrane] + phosphatidylcholine (1-18:0, 2-18:1) [mitochondrial membrane]
   Genes: TAZ1

1765. MLCL (2-18:1, 3-18:1, 4-16:1):PC (1-18:0, 2-18:1) acyltransferase, mitochondrial membrane (No1) (r_2698No1)
   monolysocardiolipin (2-18:1, 3-18:1, 4-16:1) [mitochondrial membrane] + phosphatidylcholine (1-18:0, 2-18:1) [mitochondrial membrane] + 8.23045e-06 prot_Q06510 [cytosol] -> 1-acylglycerophosphocholine (18:0) [mitochondrial membrane] + cardiolipin (1-18:1, 2-18:1, 3-18:1, 4-16:1) [mitochondrial membrane]
   Genes: TAZ1

1766. MLCL (2-18:1, 3-18:0, 4-16:1):PC (1-18:0, 2-16:1) acyltransferase, mitochondrial membrane (reversible) (No1) (r_2686_REVNo1)
   cardiolipin (1-16:1, 2-18:1, 3-18:0, 4-16:1) [mitochondrial membrane] + 1-acylglycerophosphocholine (18:0) [mitochondrial membrane] + 8.23045e-06 prot_Q06510 [cytosol] -> monolysocardiolipin (2-18:1, 3-18:0, 4-16:1) [mitochondrial membrane] + phosphatidylcholine (1-18:0, 2-16:1) [mitochondrial membrane]
   Genes: TAZ1

1767. MLCL (2-18:1, 3-18:0, 4-16:1):PC (1-16:0, 2-16:1) acyltransferase, mitochondrial membrane (No1) (r_2684No1)
   monolysocardiolipin (2-18:1, 3-18:0, 4-16:1) [mitochondrial membrane] + phosphatidylcholine (1-16:0, 2-16:1) [mitochondrial membrane] + 8.23045e-06 prot_Q06510 [cytosol] -> cardiolipin (1-16:1, 2-18:1, 3-18:0, 4-16:1) [mitochondrial membrane] + 1-acylglycerophosphocholine (16:0) [mitochondrial membrane]
   Genes: TAZ1

1768. cardiolipin (1-16:1, 2-18:1, 3-18:0, 4-16:1) [mitochondrial membrane] SLIME rxn (r_4136)
   cardiolipin (1-16:1, 2-18:1, 3-18:0, 4-16:1) [mitochondrial membrane] -> 1.40594 cardiolipin backbone [mitochondrial membrane] + 0.508826 C16:1 chain [cytosol] + 0.284483 C18:0 chain [cytosol] + 0.282467 C18:1 chain [cytosol]

1769. CL (1-16:1, 2-18:1, 3-18:0, 4-16:1) phospholipase (3-position), mitochondrial membrane (No1) (r_2618No1)
   H2O [mitochondrial membrane] + cardiolipin (1-16:1, 2-18:1, 3-18:0, 4-16:1) [mitochondrial membrane] + 1.72533e-06 prot_P53264 [cytosol] -> H+ [mitochondrial membrane] + stearate [mitochondrial membrane] + monolysocardiolipin (1-16:1, 2-18:1, 4-16:1) [mitochondrial membrane]
   Genes: CLD1

1770. MLCL (2-18:1, 3-18:0, 4-16:1):PC (1-16:0, 2-16:1) acyltransferase, mitochondrial membrane (reversible) (No1) (r_2684_REVNo1)
   cardiolipin (1-16:1, 2-18:1, 3-18:0, 4-16:1) [mitochondrial membrane] + 1-acylglycerophosphocholine (16:0) [mitochondrial membrane] + 8.23045e-06 prot_Q06510 [cytosol] -> monolysocardiolipin (2-18:1, 3-18:0, 4-16:1) [mitochondrial membrane] + phosphatidylcholine (1-16:0, 2-16:1) [mitochondrial membrane]
   Genes: TAZ1

1771. MLCL (2-18:1, 3-18:0, 4-16:1):PC (1-16:1, 2-16:1) acyltransferase, mitochondrial membrane (No1) (r_2685No1)
   monolysocardiolipin (2-18:1, 3-18:0, 4-16:1) [mitochondrial membrane] + phosphatidylcholine (1-16:1, 2-16:1) [mitochondrial membrane] + 8.23045e-06 prot_Q06510 [cytosol] -> cardiolipin (1-16:1, 2-18:1, 3-18:0, 4-16:1) [mitochondrial membrane] + 1-acylglycerophosphocholine (16:1) [mitochondrial membrane]
   Genes: TAZ1

1772. MLCL (2-18:1, 3-18:0, 4-16:1):PC (1-16:1, 2-16:1) acyltransferase, mitochondrial membrane (reversible) (No1) (r_2685_REVNo1)
   cardiolipin (1-16:1, 2-18:1, 3-18:0, 4-16:1) [mitochondrial membrane] + 1-acylglycerophosphocholine (16:1) [mitochondrial membrane] + 8.23045e-06 prot_Q06510 [cytosol] -> monolysocardiolipin (2-18:1, 3-18:0, 4-16:1) [mitochondrial membrane] + phosphatidylcholine (1-16:1, 2-16:1) [mitochondrial membrane]
   Genes: TAZ1

1773. MLCL (2-18:1, 3-18:0, 4-16:1):PC (1-18:0, 2-16:1) acyltransferase, mitochondrial membrane (No1) (r_2686No1)
   monolysocardiolipin (2-18:1, 3-18:0, 4-16:1) [mitochondrial membrane] + phosphatidylcholine (1-18:0, 2-16:1) [mitochondrial membrane] + 8.23045e-06 prot_Q06510 [cytosol] -> cardiolipin (1-16:1, 2-18:1, 3-18:0, 4-16:1) [mitochondrial membrane] + 1-acylglycerophosphocholine (18:0) [mitochondrial membrane]
   Genes: TAZ1

1774. MLCL (2-18:1, 3-18:0, 4-16:1):PC (1-18:1, 2-16:1) acyltransferase, mitochondrial membrane (reversible) (No1) (r_2687_REVNo1)
   cardiolipin (1-16:1, 2-18:1, 3-18:0, 4-16:1) [mitochondrial membrane] + 1-acylglycerophosphocholine (18:1) [mitochondrial membrane] + 8.23045e-06 prot_Q06510 [cytosol] -> monolysocardiolipin (2-18:1, 3-18:0, 4-16:1) [mitochondrial membrane] + phosphatidylcholine (1-18:1, 2-16:1) [mitochondrial membrane]
   Genes: TAZ1

1775. MLCL (2-18:1, 3-18:0, 4-16:1):PC (1-18:1, 2-16:1) acyltransferase, mitochondrial membrane (No1) (r_2687No1)
   monolysocardiolipin (2-18:1, 3-18:0, 4-16:1) [mitochondrial membrane] + phosphatidylcholine (1-18:1, 2-16:1) [mitochondrial membrane] + 8.23045e-06 prot_Q06510 [cytosol] -> cardiolipin (1-16:1, 2-18:1, 3-18:0, 4-16:1) [mitochondrial membrane] + 1-acylglycerophosphocholine (18:1) [mitochondrial membrane]
   Genes: TAZ1

1776. MLCL (2-18:1, 3-16:1, 4-16:1):PC (1-18:1, 2-18:1) acyltransferase, mitochondrial membrane (reversible) (No1) (r_2683_REVNo1)
   1-acylglycerophosphocholine (18:1) [mitochondrial membrane] + cardiolipin (1-18:1, 2-18:1, 3-16:1, 4-16:1) [mitochondrial membrane] + 8.23045e-06 prot_Q06510 [cytosol] -> monolysocardiolipin (2-18:1, 3-16:1, 4-16:1) [mitochondrial membrane] + phosphatidylcholine (1-18:1, 2-18:1) [mitochondrial membrane]
   Genes: TAZ1

1777. MLCL (2-18:1, 3-18:1, 4-16:1):PC (1-18:1, 2-18:1) acyltransferase, mitochondrial membrane (No1) (r_2699No1)
   monolysocardiolipin (2-18:1, 3-18:1, 4-16:1) [mitochondrial membrane] + phosphatidylcholine (1-18:1, 2-18:1) [mitochondrial membrane] + 8.23045e-06 prot_Q06510 [cytosol] -> 1-acylglycerophosphocholine (18:1) [mitochondrial membrane] + cardiolipin (1-18:1, 2-18:1, 3-18:1, 4-16:1) [mitochondrial membrane]
   Genes: TAZ1

1778. MLCL (2-18:1, 3-18:0, 4-16:1):PC (1-18:1, 2-18:1) acyltransferase, mitochondrial membrane (reversible) (No1) (r_2691_REVNo1)
   1-acylglycerophosphocholine (18:1) [mitochondrial membrane] + cardiolipin (1-18:1, 2-18:1, 3-18:0, 4-16:1) [mitochondrial membrane] + 8.23045e-06 prot_Q06510 [cytosol] -> monolysocardiolipin (2-18:1, 3-18:0, 4-16:1) [mitochondrial membrane] + phosphatidylcholine (1-18:1, 2-18:1) [mitochondrial membrane]
   Genes: TAZ1

1779. MLCL (2-18:1, 3-18:0, 4-16:1):PC (1-16:0, 2-18:1) acyltransferase, mitochondrial membrane (No1) (r_2688No1)
   monolysocardiolipin (2-18:1, 3-18:0, 4-16:1) [mitochondrial membrane] + phosphatidylcholine (1-16:0, 2-18:1) [mitochondrial membrane] + 8.23045e-06 prot_Q06510 [cytosol] -> 1-acylglycerophosphocholine (16:0) [mitochondrial membrane] + cardiolipin (1-18:1, 2-18:1, 3-18:0, 4-16:1) [mitochondrial membrane]
   Genes: TAZ1

1780. MLCL (2-18:1, 3-18:0, 4-16:1):PC (1-16:0, 2-18:1) acyltransferase, mitochondrial membrane (reversible) (No1) (r_2688_REVNo1)
   1-acylglycerophosphocholine (16:0) [mitochondrial membrane] + cardiolipin (1-18:1, 2-18:1, 3-18:0, 4-16:1) [mitochondrial membrane] + 8.23045e-06 prot_Q06510 [cytosol] -> monolysocardiolipin (2-18:1, 3-18:0, 4-16:1) [mitochondrial membrane] + phosphatidylcholine (1-16:0, 2-18:1) [mitochondrial membrane]
   Genes: TAZ1

1781. MLCL (2-18:1, 3-18:0, 4-16:1):PC (1-16:1, 2-18:1) acyltransferase, mitochondrial membrane (No1) (r_2689No1)
   monolysocardiolipin (2-18:1, 3-18:0, 4-16:1) [mitochondrial membrane] + phosphatidylcholine (1-16:1, 2-18:1) [mitochondrial membrane] + 8.23045e-06 prot_Q06510 [cytosol] -> 1-acylglycerophosphocholine (16:1) [mitochondrial membrane] + cardiolipin (1-18:1, 2-18:1, 3-18:0, 4-16:1) [mitochondrial membrane]
   Genes: TAZ1

1782. MLCL (2-18:1, 3-18:0, 4-16:1):PC (1-16:1, 2-18:1) acyltransferase, mitochondrial membrane (reversible) (No1) (r_2689_REVNo1)
   1-acylglycerophosphocholine (16:1) [mitochondrial membrane] + cardiolipin (1-18:1, 2-18:1, 3-18:0, 4-16:1) [mitochondrial membrane] + 8.23045e-06 prot_Q06510 [cytosol] -> monolysocardiolipin (2-18:1, 3-18:0, 4-16:1) [mitochondrial membrane] + phosphatidylcholine (1-16:1, 2-18:1) [mitochondrial membrane]
   Genes: TAZ1

1783. MLCL (2-18:1, 3-18:1, 4-16:1):PC (1-16:1, 2-18:1) acyltransferase, mitochondrial membrane (No1) (r_2697No1)
   monolysocardiolipin (2-18:1, 3-18:1, 4-16:1) [mitochondrial membrane] + phosphatidylcholine (1-16:1, 2-18:1) [mitochondrial membrane] + 8.23045e-06 prot_Q06510 [cytosol] -> 1-acylglycerophosphocholine (16:1) [mitochondrial membrane] + cardiolipin (1-18:1, 2-18:1, 3-18:1, 4-16:1) [mitochondrial membrane]
   Genes: TAZ1

1784. MLCL (2-18:1, 3-18:1, 4-16:1):PC (1-16:1, 2-18:1) acyltransferase, mitochondrial membrane (reversible) (No1) (r_2697_REVNo1)
   1-acylglycerophosphocholine (16:1) [mitochondrial membrane] + cardiolipin (1-18:1, 2-18:1, 3-18:1, 4-16:1) [mitochondrial membrane] + 8.23045e-06 prot_Q06510 [cytosol] -> monolysocardiolipin (2-18:1, 3-18:1, 4-16:1) [mitochondrial membrane] + phosphatidylcholine (1-16:1, 2-18:1) [mitochondrial membrane]
   Genes: TAZ1

1785. MLCL (2-18:1, 3-18:1, 4-16:1):PC (1-16:0, 2-18:1) acyltransferase, mitochondrial membrane (No1) (r_2696No1)
   monolysocardiolipin (2-18:1, 3-18:1, 4-16:1) [mitochondrial membrane] + phosphatidylcholine (1-16:0, 2-18:1) [mitochondrial membrane] + 8.23045e-06 prot_Q06510 [cytosol] -> 1-acylglycerophosphocholine (16:0) [mitochondrial membrane] + cardiolipin (1-18:1, 2-18:1, 3-18:1, 4-16:1) [mitochondrial membrane]
   Genes: TAZ1

1786. MLCL (2-18:1, 3-18:1, 4-16:1):PC (1-16:0, 2-18:1) acyltransferase, mitochondrial membrane (reversible) (No1) (r_2696_REVNo1)
   1-acylglycerophosphocholine (16:0) [mitochondrial membrane] + cardiolipin (1-18:1, 2-18:1, 3-18:1, 4-16:1) [mitochondrial membrane] + 8.23045e-06 prot_Q06510 [cytosol] -> monolysocardiolipin (2-18:1, 3-18:1, 4-16:1) [mitochondrial membrane] + phosphatidylcholine (1-16:0, 2-18:1) [mitochondrial membrane]
   Genes: TAZ1

1787. phosphatidylcholine (1-16:0, 2-18:1) transport, ER membrane-mitochondrial membrane (reversible) (r_3785_REV)
   phosphatidylcholine (1-16:0, 2-18:1) [mitochondrial membrane] -> phosphatidylcholine (1-16:0, 2-18:1) [erm]

1788. phosphatidylcholine (1-16:0, 2-18:1) [endoplasmic reticulum membrane] SLIME rxn (r_3992)
   phosphatidylcholine (1-16:0, 2-18:1) [erm] -> 0.760089 phosphatidylcholine backbone [erm] + 0.256429 C16:0 chain [cytosol] + 0.282467 C18:1 chain [cytosol]

1789. phosphatidylcholine (1-16:0, 2-18:1) transport, ER membrane-lipid particle (r_3735)
   phosphatidylcholine (1-16:0, 2-18:1) [erm] -> phosphatidylcholine (1-16:0, 2-18:1) [lp]

1790. phosphatidylcholine (1-16:0, 2-18:1) transport, ER membrane-lipid particle (reversible) (r_3735_REV)
   phosphatidylcholine (1-16:0, 2-18:1) [lp] -> phosphatidylcholine (1-16:0, 2-18:1) [erm]

1791. phosphatidylcholine (1-16:0, 2-18:1) transport, ER membrane-mitochondrial membrane (r_3785)
   phosphatidylcholine (1-16:0, 2-18:1) [erm] -> phosphatidylcholine (1-16:0, 2-18:1) [mitochondrial membrane]

1792. MLCL (2-18:1, 3-16:0, 4-18:1):PC (1-16:0, 2-18:1) acyltransferase, mitochondrial membrane (No1) (r_2704No1)
   monolysocardiolipin (2-18:1, 3-16:0, 4-18:1) [mitochondrial membrane] + phosphatidylcholine (1-16:0, 2-18:1) [mitochondrial membrane] + 8.23045e-06 prot_Q06510 [cytosol] -> 1-acylglycerophosphocholine (16:0) [mitochondrial membrane] + cardiolipin (1-18:1, 2-18:1, 3-16:0, 4-18:1) [mitochondrial membrane]
   Genes: TAZ1

1793. MLCL (2-18:1, 3-16:0, 4-18:1):PC (1-16:0, 2-16:1) acyltransferase, mitochondrial membrane (reversible) (No1) (r_2700_REVNo1)
   cardiolipin (1-16:1, 2-18:1, 3-16:0, 4-18:1) [mitochondrial membrane] + 1-acylglycerophosphocholine (16:0) [mitochondrial membrane] + 8.23045e-06 prot_Q06510 [cytosol] -> monolysocardiolipin (2-18:1, 3-16:0, 4-18:1) [mitochondrial membrane] + phosphatidylcholine (1-16:0, 2-16:1) [mitochondrial membrane]
   Genes: TAZ1

1794. MLCL (2-18:1, 3-16:0, 4-18:1):PC (1-16:0, 2-16:1) acyltransferase, mitochondrial membrane (No1) (r_2700No1)
   monolysocardiolipin (2-18:1, 3-16:0, 4-18:1) [mitochondrial membrane] + phosphatidylcholine (1-16:0, 2-16:1) [mitochondrial membrane] + 8.23045e-06 prot_Q06510 [cytosol] -> cardiolipin (1-16:1, 2-18:1, 3-16:0, 4-18:1) [mitochondrial membrane] + 1-acylglycerophosphocholine (16:0) [mitochondrial membrane]
   Genes: TAZ1

1795. cardiolipin (1-16:1, 2-18:1, 3-16:0, 4-18:1) [mitochondrial membrane] SLIME rxn (r_4138)
   cardiolipin (1-16:1, 2-18:1, 3-16:0, 4-18:1) [mitochondrial membrane] -> 1.40594 cardiolipin backbone [mitochondrial membrane] + 0.256429 C16:0 chain [cytosol] + 0.254413 C16:1 chain [cytosol] + 0.564934 C18:1 chain [cytosol]

1796. CL (1-16:1, 2-18:1, 3-16:0, 4-18:1) phospholipase (3-position), mitochondrial membrane (No1) (r_2619No1)
   H2O [mitochondrial membrane] + cardiolipin (1-16:1, 2-18:1, 3-16:0, 4-18:1) [mitochondrial membrane] + 1.72533e-06 prot_P53264 [cytosol] -> H+ [mitochondrial membrane] + palmitate [mitochondrial membrane] + monolysocardiolipin (1-16:1, 2-18:1, 4-18:1) [mitochondrial membrane]
   Genes: CLD1

1797. MLCL (1-16:1, 2-18:1, 4-18:1):PC (1-16:0, 2-16:1) acyltransferase, mitochondrial membrane (No1) (r_2804No1)
   monolysocardiolipin (1-16:1, 2-18:1, 4-18:1) [mitochondrial membrane] + phosphatidylcholine (1-16:0, 2-16:1) [mitochondrial membrane] + 8.23045e-06 prot_Q06510 [cytosol] -> cardiolipin (1-16:1, 2-18:1, 3-16:1, 4-18:1) [mitochondrial membrane] + 1-acylglycerophosphocholine (16:0) [mitochondrial membrane]
   Genes: TAZ1

1798. cardiolipin (1-16:1, 2-18:1, 3-16:1, 4-18:1) [mitochondrial membrane] SLIME rxn (r_4139)
   cardiolipin (1-16:1, 2-18:1, 3-16:1, 4-18:1) [mitochondrial membrane] -> 1.40191 cardiolipin backbone [mitochondrial membrane] + 0.508826 C16:1 chain [cytosol] + 0.564934 C18:1 chain [cytosol]

1799. MLCL (2-18:1, 3-16:1, 4-18:1):PC (1-16:0, 2-16:1) acyltransferase, mitochondrial membrane (reversible) (No1) (r_2708_REVNo1)
   cardiolipin (1-16:1, 2-18:1, 3-16:1, 4-18:1) [mitochondrial membrane] + 1-acylglycerophosphocholine (16:0) [mitochondrial membrane] + 8.23045e-06 prot_Q06510 [cytosol] -> monolysocardiolipin (2-18:1, 3-16:1, 4-18:1) [mitochondrial membrane] + phosphatidylcholine (1-16:0, 2-16:1) [mitochondrial membrane]
   Genes: TAZ1

1800. MLCL (2-18:1, 3-16:1, 4-18:1):PC (1-16:0, 2-16:1) acyltransferase, mitochondrial membrane (No1) (r_2708No1)
   monolysocardiolipin (2-18:1, 3-16:1, 4-18:1) [mitochondrial membrane] + phosphatidylcholine (1-16:0, 2-16:1) [mitochondrial membrane] + 8.23045e-06 prot_Q06510 [cytosol] -> cardiolipin (1-16:1, 2-18:1, 3-16:1, 4-18:1) [mitochondrial membrane] + 1-acylglycerophosphocholine (16:0) [mitochondrial membrane]
   Genes: TAZ1

1801. MLCL (2-18:1, 3-16:1, 4-18:1):PC (1-16:1, 2-16:1) acyltransferase, mitochondrial membrane (reversible) (No1) (r_2709_REVNo1)
   cardiolipin (1-16:1, 2-18:1, 3-16:1, 4-18:1) [mitochondrial membrane] + 1-acylglycerophosphocholine (16:1) [mitochondrial membrane] + 8.23045e-06 prot_Q06510 [cytosol] -> monolysocardiolipin (2-18:1, 3-16:1, 4-18:1) [mitochondrial membrane] + phosphatidylcholine (1-16:1, 2-16:1) [mitochondrial membrane]
   Genes: TAZ1

1802. MLCL (2-18:1, 3-16:1, 4-18:1):PC (1-16:1, 2-16:1) acyltransferase, mitochondrial membrane (No1) (r_2709No1)
   monolysocardiolipin (2-18:1, 3-16:1, 4-18:1) [mitochondrial membrane] + phosphatidylcholine (1-16:1, 2-16:1) [mitochondrial membrane] + 8.23045e-06 prot_Q06510 [cytosol] -> cardiolipin (1-16:1, 2-18:1, 3-16:1, 4-18:1) [mitochondrial membrane] + 1-acylglycerophosphocholine (16:1) [mitochondrial membrane]
   Genes: TAZ1

1803. MLCL (2-18:1, 3-16:1, 4-18:1):PC (1-18:0, 2-16:1) acyltransferase, mitochondrial membrane (reversible) (No1) (r_2710_REVNo1)
   cardiolipin (1-16:1, 2-18:1, 3-16:1, 4-18:1) [mitochondrial membrane] + 1-acylglycerophosphocholine (18:0) [mitochondrial membrane] + 8.23045e-06 prot_Q06510 [cytosol] -> monolysocardiolipin (2-18:1, 3-16:1, 4-18:1) [mitochondrial membrane] + phosphatidylcholine (1-18:0, 2-16:1) [mitochondrial membrane]
   Genes: TAZ1

1804. MLCL (2-18:1, 3-16:1, 4-18:1):PC (1-18:0, 2-16:1) acyltransferase, mitochondrial membrane (No1) (r_2710No1)
   monolysocardiolipin (2-18:1, 3-16:1, 4-18:1) [mitochondrial membrane] + phosphatidylcholine (1-18:0, 2-16:1) [mitochondrial membrane] + 8.23045e-06 prot_Q06510 [cytosol] -> cardiolipin (1-16:1, 2-18:1, 3-16:1, 4-18:1) [mitochondrial membrane] + 1-acylglycerophosphocholine (18:0) [mitochondrial membrane]
   Genes: TAZ1

1805. MLCL (2-18:1, 3-16:1, 4-18:1):PC (1-18:1, 2-16:1) acyltransferase, mitochondrial membrane (reversible) (No1) (r_2711_REVNo1)
   cardiolipin (1-16:1, 2-18:1, 3-16:1, 4-18:1) [mitochondrial membrane] + 1-acylglycerophosphocholine (18:1) [mitochondrial membrane] + 8.23045e-06 prot_Q06510 [cytosol] -> monolysocardiolipin (2-18:1, 3-16:1, 4-18:1) [mitochondrial membrane] + phosphatidylcholine (1-18:1, 2-16:1) [mitochondrial membrane]
   Genes: TAZ1

1806. MLCL (2-18:1, 3-16:1, 4-18:1):PC (1-18:1, 2-16:1) acyltransferase, mitochondrial membrane (No1) (r_2711No1)
   monolysocardiolipin (2-18:1, 3-16:1, 4-18:1) [mitochondrial membrane] + phosphatidylcholine (1-18:1, 2-16:1) [mitochondrial membrane] + 8.23045e-06 prot_Q06510 [cytosol] -> cardiolipin (1-16:1, 2-18:1, 3-16:1, 4-18:1) [mitochondrial membrane] + 1-acylglycerophosphocholine (18:1) [mitochondrial membrane]
   Genes: TAZ1

1807. MLCL (1-16:1, 2-18:1, 4-18:1):PC (1-16:0, 2-16:1) acyltransferase, mitochondrial membrane (reversible) (No1) (r_2804_REVNo1)
   cardiolipin (1-16:1, 2-18:1, 3-16:1, 4-18:1) [mitochondrial membrane] + 1-acylglycerophosphocholine (16:0) [mitochondrial membrane] + 8.23045e-06 prot_Q06510 [cytosol] -> monolysocardiolipin (1-16:1, 2-18:1, 4-18:1) [mitochondrial membrane] + phosphatidylcholine (1-16:0, 2-16:1) [mitochondrial membrane]
   Genes: TAZ1

1808. MLCL (1-16:1, 2-18:1, 4-18:1):PC (1-16:1, 2-16:1) acyltransferase, mitochondrial membrane (No1) (r_2805No1)
   monolysocardiolipin (1-16:1, 2-18:1, 4-18:1) [mitochondrial membrane] + phosphatidylcholine (1-16:1, 2-16:1) [mitochondrial membrane] + 8.23045e-06 prot_Q06510 [cytosol] -> cardiolipin (1-16:1, 2-18:1, 3-16:1, 4-18:1) [mitochondrial membrane] + 1-acylglycerophosphocholine (16:1) [mitochondrial membrane]
   Genes: TAZ1

1809. MLCL (1-16:1, 2-18:1, 4-18:1):PC (1-16:1, 2-16:1) acyltransferase, mitochondrial membrane (reversible) (No1) (r_2805_REVNo1)
   cardiolipin (1-16:1, 2-18:1, 3-16:1, 4-18:1) [mitochondrial membrane] + 1-acylglycerophosphocholine (16:1) [mitochondrial membrane] + 8.23045e-06 prot_Q06510 [cytosol] -> monolysocardiolipin (1-16:1, 2-18:1, 4-18:1) [mitochondrial membrane] + phosphatidylcholine (1-16:1, 2-16:1) [mitochondrial membrane]
   Genes: TAZ1

1810. MLCL (1-16:1, 2-18:1, 4-18:1):PC (1-18:0, 2-16:1) acyltransferase, mitochondrial membrane (No1) (r_2806No1)
   monolysocardiolipin (1-16:1, 2-18:1, 4-18:1) [mitochondrial membrane] + phosphatidylcholine (1-18:0, 2-16:1) [mitochondrial membrane] + 8.23045e-06 prot_Q06510 [cytosol] -> cardiolipin (1-16:1, 2-18:1, 3-16:1, 4-18:1) [mitochondrial membrane] + 1-acylglycerophosphocholine (18:0) [mitochondrial membrane]
   Genes: TAZ1

1811. MLCL (1-16:1, 2-18:1, 4-18:1):PC (1-18:0, 2-16:1) acyltransferase, mitochondrial membrane (reversible) (No1) (r_2806_REVNo1)
   cardiolipin (1-16:1, 2-18:1, 3-16:1, 4-18:1) [mitochondrial membrane] + 1-acylglycerophosphocholine (18:0) [mitochondrial membrane] + 8.23045e-06 prot_Q06510 [cytosol] -> monolysocardiolipin (1-16:1, 2-18:1, 4-18:1) [mitochondrial membrane] + phosphatidylcholine (1-18:0, 2-16:1) [mitochondrial membrane]
   Genes: TAZ1

1812. MLCL (1-16:1, 2-18:1, 4-18:1):PC (1-18:1, 2-16:1) acyltransferase, mitochondrial membrane (No1) (r_2807No1)
   monolysocardiolipin (1-16:1, 2-18:1, 4-18:1) [mitochondrial membrane] + phosphatidylcholine (1-18:1, 2-16:1) [mitochondrial membrane] + 8.23045e-06 prot_Q06510 [cytosol] -> cardiolipin (1-16:1, 2-18:1, 3-16:1, 4-18:1) [mitochondrial membrane] + 1-acylglycerophosphocholine (18:1) [mitochondrial membrane]
   Genes: TAZ1

1813. MLCL (1-16:1, 2-18:1, 4-18:1):PC (1-18:1, 2-16:1) acyltransferase, mitochondrial membrane (reversible) (No1) (r_2807_REVNo1)
   cardiolipin (1-16:1, 2-18:1, 3-16:1, 4-18:1) [mitochondrial membrane] + 1-acylglycerophosphocholine (18:1) [mitochondrial membrane] + 8.23045e-06 prot_Q06510 [cytosol] -> monolysocardiolipin (1-16:1, 2-18:1, 4-18:1) [mitochondrial membrane] + phosphatidylcholine (1-18:1, 2-16:1) [mitochondrial membrane]
   Genes: TAZ1

1814. MLCL (1-16:1, 2-18:1, 4-18:1):PC (1-16:0, 2-18:1) acyltransferase, mitochondrial membrane (No1) (r_2808No1)
   monolysocardiolipin (1-16:1, 2-18:1, 4-18:1) [mitochondrial membrane] + phosphatidylcholine (1-16:0, 2-18:1) [mitochondrial membrane] + 8.23045e-06 prot_Q06510 [cytosol] -> 1-acylglycerophosphocholine (16:0) [mitochondrial membrane] + cardiolipin (1-16:1, 2-18:1, 3-18:1, 4-18:1) [mitochondrial membrane]
   Genes: TAZ1

1815. MLCL (2-18:1, 3-16:0, 4-18:1):PC (1-16:0, 2-18:1) acyltransferase, mitochondrial membrane (reversible) (No1) (r_2704_REVNo1)
   1-acylglycerophosphocholine (16:0) [mitochondrial membrane] + cardiolipin (1-18:1, 2-18:1, 3-16:0, 4-18:1) [mitochondrial membrane] + 8.23045e-06 prot_Q06510 [cytosol] -> monolysocardiolipin (2-18:1, 3-16:0, 4-18:1) [mitochondrial membrane] + phosphatidylcholine (1-16:0, 2-18:1) [mitochondrial membrane]
   Genes: TAZ1

1816. MLCL (2-18:1, 3-16:0, 4-18:1):PC (1-16:1, 2-16:1) acyltransferase, mitochondrial membrane (No1) (r_2701No1)
   monolysocardiolipin (2-18:1, 3-16:0, 4-18:1) [mitochondrial membrane] + phosphatidylcholine (1-16:1, 2-16:1) [mitochondrial membrane] + 8.23045e-06 prot_Q06510 [cytosol] -> cardiolipin (1-16:1, 2-18:1, 3-16:0, 4-18:1) [mitochondrial membrane] + 1-acylglycerophosphocholine (16:1) [mitochondrial membrane]
   Genes: TAZ1

1817. MLCL (2-18:1, 3-16:0, 4-18:1):PC (1-16:1, 2-16:1) acyltransferase, mitochondrial membrane (reversible) (No1) (r_2701_REVNo1)
   cardiolipin (1-16:1, 2-18:1, 3-16:0, 4-18:1) [mitochondrial membrane] + 1-acylglycerophosphocholine (16:1) [mitochondrial membrane] + 8.23045e-06 prot_Q06510 [cytosol] -> monolysocardiolipin (2-18:1, 3-16:0, 4-18:1) [mitochondrial membrane] + phosphatidylcholine (1-16:1, 2-16:1) [mitochondrial membrane]
   Genes: TAZ1

1818. MLCL (2-18:1, 3-16:0, 4-18:1):PC (1-18:0, 2-16:1) acyltransferase, mitochondrial membrane (No1) (r_2702No1)
   monolysocardiolipin (2-18:1, 3-16:0, 4-18:1) [mitochondrial membrane] + phosphatidylcholine (1-18:0, 2-16:1) [mitochondrial membrane] + 8.23045e-06 prot_Q06510 [cytosol] -> cardiolipin (1-16:1, 2-18:1, 3-16:0, 4-18:1) [mitochondrial membrane] + 1-acylglycerophosphocholine (18:0) [mitochondrial membrane]
   Genes: TAZ1

1819. MLCL (2-18:1, 3-16:0, 4-18:1):PC (1-18:0, 2-16:1) acyltransferase, mitochondrial membrane (reversible) (No1) (r_2702_REVNo1)
   cardiolipin (1-16:1, 2-18:1, 3-16:0, 4-18:1) [mitochondrial membrane] + 1-acylglycerophosphocholine (18:0) [mitochondrial membrane] + 8.23045e-06 prot_Q06510 [cytosol] -> monolysocardiolipin (2-18:1, 3-16:0, 4-18:1) [mitochondrial membrane] + phosphatidylcholine (1-18:0, 2-16:1) [mitochondrial membrane]
   Genes: TAZ1

1820. MLCL (2-18:1, 3-16:0, 4-18:1):PC (1-18:1, 2-16:1) acyltransferase, mitochondrial membrane (No1) (r_2703No1)
   monolysocardiolipin (2-18:1, 3-16:0, 4-18:1) [mitochondrial membrane] + phosphatidylcholine (1-18:1, 2-16:1) [mitochondrial membrane] + 8.23045e-06 prot_Q06510 [cytosol] -> cardiolipin (1-16:1, 2-18:1, 3-16:0, 4-18:1) [mitochondrial membrane] + 1-acylglycerophosphocholine (18:1) [mitochondrial membrane]
   Genes: TAZ1

1821. MLCL (2-18:1, 3-16:0, 4-18:1):PC (1-18:1, 2-16:1) acyltransferase, mitochondrial membrane (reversible) (No1) (r_2703_REVNo1)
   cardiolipin (1-16:1, 2-18:1, 3-16:0, 4-18:1) [mitochondrial membrane] + 1-acylglycerophosphocholine (18:1) [mitochondrial membrane] + 8.23045e-06 prot_Q06510 [cytosol] -> monolysocardiolipin (2-18:1, 3-16:0, 4-18:1) [mitochondrial membrane] + phosphatidylcholine (1-18:1, 2-16:1) [mitochondrial membrane]
   Genes: TAZ1

1822. MLCL (2-18:1, 3-16:0, 4-18:1):PC (1-16:1, 2-18:1) acyltransferase, mitochondrial membrane (No1) (r_2705No1)
   monolysocardiolipin (2-18:1, 3-16:0, 4-18:1) [mitochondrial membrane] + phosphatidylcholine (1-16:1, 2-18:1) [mitochondrial membrane] + 8.23045e-06 prot_Q06510 [cytosol] -> 1-acylglycerophosphocholine (16:1) [mitochondrial membrane] + cardiolipin (1-18:1, 2-18:1, 3-16:0, 4-18:1) [mitochondrial membrane]
   Genes: TAZ1

1823. MLCL (2-18:1, 3-16:0, 4-18:1):PC (1-16:1, 2-18:1) acyltransferase, mitochondrial membrane (reversible) (No1) (r_2705_REVNo1)
   1-acylglycerophosphocholine (16:1) [mitochondrial membrane] + cardiolipin (1-18:1, 2-18:1, 3-16:0, 4-18:1) [mitochondrial membrane] + 8.23045e-06 prot_Q06510 [cytosol] -> monolysocardiolipin (2-18:1, 3-16:0, 4-18:1) [mitochondrial membrane] + phosphatidylcholine (1-16:1, 2-18:1) [mitochondrial membrane]
   Genes: TAZ1

1824. MLCL (2-18:1, 3-16:0, 4-18:1):PC (1-18:0, 2-18:1) acyltransferase, mitochondrial membrane (No1) (r_2706No1)
   monolysocardiolipin (2-18:1, 3-16:0, 4-18:1) [mitochondrial membrane] + phosphatidylcholine (1-18:0, 2-18:1) [mitochondrial membrane] + 8.23045e-06 prot_Q06510 [cytosol] -> 1-acylglycerophosphocholine (18:0) [mitochondrial membrane] + cardiolipin (1-18:1, 2-18:1, 3-16:0, 4-18:1) [mitochondrial membrane]
   Genes: TAZ1

1825. MLCL (2-18:1, 3-18:0, 4-16:1):PC (1-18:0, 2-18:1) acyltransferase, mitochondrial membrane (reversible) (No1) (r_2690_REVNo1)
   1-acylglycerophosphocholine (18:0) [mitochondrial membrane] + cardiolipin (1-18:1, 2-18:1, 3-18:0, 4-16:1) [mitochondrial membrane] + 8.23045e-06 prot_Q06510 [cytosol] -> monolysocardiolipin (2-18:1, 3-18:0, 4-16:1) [mitochondrial membrane] + phosphatidylcholine (1-18:0, 2-18:1) [mitochondrial membrane]
   Genes: TAZ1

1826. MLCL (2-18:1, 3-16:1, 4-18:1):PC (1-18:0, 2-18:1) acyltransferase, mitochondrial membrane (No1) (r_2714No1)
   monolysocardiolipin (2-18:1, 3-16:1, 4-18:1) [mitochondrial membrane] + phosphatidylcholine (1-18:0, 2-18:1) [mitochondrial membrane] + 8.23045e-06 prot_Q06510 [cytosol] -> 1-acylglycerophosphocholine (18:0) [mitochondrial membrane] + cardiolipin (1-18:1, 2-18:1, 3-16:1, 4-18:1) [mitochondrial membrane]
   Genes: TAZ1

1827. MLCL (2-18:1, 3-18:1, 4-16:1):PC (1-18:0, 2-18:1) acyltransferase, mitochondrial membrane (reversible) (No1) (r_2698_REVNo1)
   1-acylglycerophosphocholine (18:0) [mitochondrial membrane] + cardiolipin (1-18:1, 2-18:1, 3-18:1, 4-16:1) [mitochondrial membrane] + 8.23045e-06 prot_Q06510 [cytosol] -> monolysocardiolipin (2-18:1, 3-18:1, 4-16:1) [mitochondrial membrane] + phosphatidylcholine (1-18:0, 2-18:1) [mitochondrial membrane]
   Genes: TAZ1

1828. MLCL (1-16:0, 2-16:1, 4-16:1):PC (1-18:0, 2-18:1) acyltransferase, mitochondrial membrane (No1) (r_2722No1)
   monolysocardiolipin (1-16:0, 2-16:1, 4-16:1) [mitochondrial membrane] + phosphatidylcholine (1-18:0, 2-18:1) [mitochondrial membrane] + 8.23045e-06 prot_Q06510 [cytosol] -> cardiolipin (1-16:0, 2-16:1, 3-18:1, 4-16:1) [mitochondrial membrane] + 1-acylglycerophosphocholine (18:0) [mitochondrial membrane]
   Genes: TAZ1

1829. cardiolipin (1-16:0, 2-16:1, 3-18:1, 4-16:1) [mitochondrial membrane] SLIME rxn (r_4107)
   cardiolipin (1-16:0, 2-16:1, 3-18:1, 4-16:1) [mitochondrial membrane] -> 1.37587 cardiolipin backbone [mitochondrial membrane] + 0.256429 C16:0 chain [cytosol] + 0.508826 C16:1 chain [cytosol] + 0.282467 C18:1 chain [cytosol]

1830. CL (1-16:0, 2-16:1, 3-18:1, 4-16:1) phospholipase (1-position), mitochondrial membrane (No1) (r_2587No1)
   H2O [mitochondrial membrane] + cardiolipin (1-16:0, 2-16:1, 3-18:1, 4-16:1) [mitochondrial membrane] + 1.72533e-06 prot_P53264 [cytosol] -> H+ [mitochondrial membrane] + palmitate [mitochondrial membrane] + monolysocardiolipin (2-16:1, 3-18:1, 4-16:1) [mitochondrial membrane]
   Genes: CLD1

1831. MLCL (1-16:0, 2-16:1, 4-16:1):PC (1-16:0, 2-18:1) acyltransferase, mitochondrial membrane (reversible) (No1) (r_2720_REVNo1)
   cardiolipin (1-16:0, 2-16:1, 3-18:1, 4-16:1) [mitochondrial membrane] + 1-acylglycerophosphocholine (16:0) [mitochondrial membrane] + 8.23045e-06 prot_Q06510 [cytosol] -> monolysocardiolipin (1-16:0, 2-16:1, 4-16:1) [mitochondrial membrane] + phosphatidylcholine (1-16:0, 2-18:1) [mitochondrial membrane]
   Genes: TAZ1

1832. MLCL (1-16:0, 2-16:1, 4-16:1):PC (1-16:0, 2-16:1) acyltransferase, mitochondrial membrane (No1) (r_2716No1)
   monolysocardiolipin (1-16:0, 2-16:1, 4-16:1) [mitochondrial membrane] + phosphatidylcholine (1-16:0, 2-16:1) [mitochondrial membrane] + 8.23045e-06 prot_Q06510 [cytosol] -> cardiolipin (1-16:0, 2-16:1, 3-16:1, 4-16:1) [mitochondrial membrane] + 1-acylglycerophosphocholine (16:0) [mitochondrial membrane]
   Genes: TAZ1

1833. cardiolipin (1-16:0, 2-16:1, 3-16:1, 4-16:1) [mitochondrial membrane] SLIME rxn (r_4105)
   cardiolipin (1-16:0, 2-16:1, 3-16:1, 4-16:1) [mitochondrial membrane] -> 1.34782 cardiolipin backbone [mitochondrial membrane] + 0.256429 C16:0 chain [cytosol] + 0.763239 C16:1 chain [cytosol]

1834. CL (1-16:0, 2-16:1, 3-16:1, 4-16:1) phospholipase (1-position), mitochondrial membrane (No1) (r_2585No1)
   H2O [mitochondrial membrane] + cardiolipin (1-16:0, 2-16:1, 3-16:1, 4-16:1) [mitochondrial membrane] + 1.72533e-06 prot_P53264 [cytosol] -> H+ [mitochondrial membrane] + palmitate [mitochondrial membrane] + monolysocardiolipin (2-16:1, 3-16:1, 4-16:1) [mitochondrial membrane]
   Genes: CLD1

1835. MLCL (1-16:0, 2-16:1, 4-16:1):PC (1-16:0, 2-16:1) acyltransferase, mitochondrial membrane (reversible) (No1) (r_2716_REVNo1)
   cardiolipin (1-16:0, 2-16:1, 3-16:1, 4-16:1) [mitochondrial membrane] + 1-acylglycerophosphocholine (16:0) [mitochondrial membrane] + 8.23045e-06 prot_Q06510 [cytosol] -> monolysocardiolipin (1-16:0, 2-16:1, 4-16:1) [mitochondrial membrane] + phosphatidylcholine (1-16:0, 2-16:1) [mitochondrial membrane]
   Genes: TAZ1

1836. MLCL (1-16:0, 2-16:1, 4-16:1):PC (1-16:1, 2-16:1) acyltransferase, mitochondrial membrane (No1) (r_2717No1)
   monolysocardiolipin (1-16:0, 2-16:1, 4-16:1) [mitochondrial membrane] + phosphatidylcholine (1-16:1, 2-16:1) [mitochondrial membrane] + 8.23045e-06 prot_Q06510 [cytosol] -> cardiolipin (1-16:0, 2-16:1, 3-16:1, 4-16:1) [mitochondrial membrane] + 1-acylglycerophosphocholine (16:1) [mitochondrial membrane]
   Genes: TAZ1

1837. MLCL (1-16:0, 2-16:1, 4-16:1):PC (1-16:1, 2-16:1) acyltransferase, mitochondrial membrane (reversible) (No1) (r_2717_REVNo1)
   cardiolipin (1-16:0, 2-16:1, 3-16:1, 4-16:1) [mitochondrial membrane] + 1-acylglycerophosphocholine (16:1) [mitochondrial membrane] + 8.23045e-06 prot_Q06510 [cytosol] -> monolysocardiolipin (1-16:0, 2-16:1, 4-16:1) [mitochondrial membrane] + phosphatidylcholine (1-16:1, 2-16:1) [mitochondrial membrane]
   Genes: TAZ1

1838. MLCL (1-16:0, 2-16:1, 4-16:1):PC (1-18:0, 2-16:1) acyltransferase, mitochondrial membrane (No1) (r_2718No1)
   monolysocardiolipin (1-16:0, 2-16:1, 4-16:1) [mitochondrial membrane] + phosphatidylcholine (1-18:0, 2-16:1) [mitochondrial membrane] + 8.23045e-06 prot_Q06510 [cytosol] -> cardiolipin (1-16:0, 2-16:1, 3-16:1, 4-16:1) [mitochondrial membrane] + 1-acylglycerophosphocholine (18:0) [mitochondrial membrane]
   Genes: TAZ1

1839. MLCL (1-16:0, 2-16:1, 4-16:1):PC (1-18:0, 2-16:1) acyltransferase, mitochondrial membrane (reversible) (No1) (r_2718_REVNo1)
   cardiolipin (1-16:0, 2-16:1, 3-16:1, 4-16:1) [mitochondrial membrane] + 1-acylglycerophosphocholine (18:0) [mitochondrial membrane] + 8.23045e-06 prot_Q06510 [cytosol] -> monolysocardiolipin (1-16:0, 2-16:1, 4-16:1) [mitochondrial membrane] + phosphatidylcholine (1-18:0, 2-16:1) [mitochondrial membrane]
   Genes: TAZ1

1840. MLCL (1-16:0, 2-16:1, 4-16:1):PC (1-18:1, 2-16:1) acyltransferase, mitochondrial membrane (No1) (r_2719No1)
   monolysocardiolipin (1-16:0, 2-16:1, 4-16:1) [mitochondrial membrane] + phosphatidylcholine (1-18:1, 2-16:1) [mitochondrial membrane] + 8.23045e-06 prot_Q06510 [cytosol] -> cardiolipin (1-16:0, 2-16:1, 3-16:1, 4-16:1) [mitochondrial membrane] + 1-acylglycerophosphocholine (18:1) [mitochondrial membrane]
   Genes: TAZ1

1841. MLCL (1-16:0, 2-16:1, 4-16:1):PC (1-18:1, 2-16:1) acyltransferase, mitochondrial membrane (reversible) (No1) (r_2719_REVNo1)
   cardiolipin (1-16:0, 2-16:1, 3-16:1, 4-16:1) [mitochondrial membrane] + 1-acylglycerophosphocholine (18:1) [mitochondrial membrane] + 8.23045e-06 prot_Q06510 [cytosol] -> monolysocardiolipin (1-16:0, 2-16:1, 4-16:1) [mitochondrial membrane] + phosphatidylcholine (1-18:1, 2-16:1) [mitochondrial membrane]
   Genes: TAZ1

1842. MLCL (1-16:0, 2-16:1, 4-16:1):PC (1-16:0, 2-18:1) acyltransferase, mitochondrial membrane (No1) (r_2720No1)
   monolysocardiolipin (1-16:0, 2-16:1, 4-16:1) [mitochondrial membrane] + phosphatidylcholine (1-16:0, 2-18:1) [mitochondrial membrane] + 8.23045e-06 prot_Q06510 [cytosol] -> cardiolipin (1-16:0, 2-16:1, 3-18:1, 4-16:1) [mitochondrial membrane] + 1-acylglycerophosphocholine (16:0) [mitochondrial membrane]
   Genes: TAZ1

1843. MLCL (1-16:0, 2-16:1, 4-16:1):PC (1-16:1, 2-18:1) acyltransferase, mitochondrial membrane (reversible) (No1) (r_2721_REVNo1)
   cardiolipin (1-16:0, 2-16:1, 3-18:1, 4-16:1) [mitochondrial membrane] + 1-acylglycerophosphocholine (16:1) [mitochondrial membrane] + 8.23045e-06 prot_Q06510 [cytosol] -> monolysocardiolipin (1-16:0, 2-16:1, 4-16:1) [mitochondrial membrane] + phosphatidylcholine (1-16:1, 2-18:1) [mitochondrial membrane]
   Genes: TAZ1

1844. MLCL (1-16:0, 2-16:1, 4-16:1):PC (1-16:1, 2-18:1) acyltransferase, mitochondrial membrane (No1) (r_2721No1)
   monolysocardiolipin (1-16:0, 2-16:1, 4-16:1) [mitochondrial membrane] + phosphatidylcholine (1-16:1, 2-18:1) [mitochondrial membrane] + 8.23045e-06 prot_Q06510 [cytosol] -> cardiolipin (1-16:0, 2-16:1, 3-18:1, 4-16:1) [mitochondrial membrane] + 1-acylglycerophosphocholine (16:1) [mitochondrial membrane]
   Genes: TAZ1

1845. MLCL (1-16:0, 2-16:1, 4-16:1):PC (1-18:0, 2-18:1) acyltransferase, mitochondrial membrane (reversible) (No1) (r_2722_REVNo1)
   cardiolipin (1-16:0, 2-16:1, 3-18:1, 4-16:1) [mitochondrial membrane] + 1-acylglycerophosphocholine (18:0) [mitochondrial membrane] + 8.23045e-06 prot_Q06510 [cytosol] -> monolysocardiolipin (1-16:0, 2-16:1, 4-16:1) [mitochondrial membrane] + phosphatidylcholine (1-18:0, 2-18:1) [mitochondrial membrane]
   Genes: TAZ1

1846. MLCL (1-16:0, 2-16:1, 4-16:1):PC (1-18:1, 2-18:1) acyltransferase, mitochondrial membrane (No1) (r_2723No1)
   monolysocardiolipin (1-16:0, 2-16:1, 4-16:1) [mitochondrial membrane] + phosphatidylcholine (1-18:1, 2-18:1) [mitochondrial membrane] + 8.23045e-06 prot_Q06510 [cytosol] -> cardiolipin (1-16:0, 2-16:1, 3-18:1, 4-16:1) [mitochondrial membrane] + 1-acylglycerophosphocholine (18:1) [mitochondrial membrane]
   Genes: TAZ1

1847. MLCL (1-16:0, 2-16:1, 4-16:1):PC (1-18:1, 2-18:1) acyltransferase, mitochondrial membrane (reversible) (No1) (r_2723_REVNo1)
   cardiolipin (1-16:0, 2-16:1, 3-18:1, 4-16:1) [mitochondrial membrane] + 1-acylglycerophosphocholine (18:1) [mitochondrial membrane] + 8.23045e-06 prot_Q06510 [cytosol] -> monolysocardiolipin (1-16:0, 2-16:1, 4-16:1) [mitochondrial membrane] + phosphatidylcholine (1-18:1, 2-18:1) [mitochondrial membrane]
   Genes: TAZ1

1848. MLCL (2-18:1, 3-16:0, 4-18:1):PC (1-18:1, 2-18:1) acyltransferase, mitochondrial membrane (No1) (r_2707No1)
   monolysocardiolipin (2-18:1, 3-16:0, 4-18:1) [mitochondrial membrane] + phosphatidylcholine (1-18:1, 2-18:1) [mitochondrial membrane] + 8.23045e-06 prot_Q06510 [cytosol] -> 1-acylglycerophosphocholine (18:1) [mitochondrial membrane] + cardiolipin (1-18:1, 2-18:1, 3-16:0, 4-18:1) [mitochondrial membrane]
   Genes: TAZ1

1849. MLCL (2-18:1, 3-18:1, 4-16:1):PC (1-18:1, 2-18:1) acyltransferase, mitochondrial membrane (reversible) (No1) (r_2699_REVNo1)
   1-acylglycerophosphocholine (18:1) [mitochondrial membrane] + cardiolipin (1-18:1, 2-18:1, 3-18:1, 4-16:1) [mitochondrial membrane] + 8.23045e-06 prot_Q06510 [cytosol] -> monolysocardiolipin (2-18:1, 3-18:1, 4-16:1) [mitochondrial membrane] + phosphatidylcholine (1-18:1, 2-18:1) [mitochondrial membrane]
   Genes: TAZ1

1850. MLCL (2-18:1, 3-16:1, 4-18:1):PC (1-18:1, 2-18:1) acyltransferase, mitochondrial membrane (No1) (r_2715No1)
   monolysocardiolipin (2-18:1, 3-16:1, 4-18:1) [mitochondrial membrane] + phosphatidylcholine (1-18:1, 2-18:1) [mitochondrial membrane] + 8.23045e-06 prot_Q06510 [cytosol] -> 1-acylglycerophosphocholine (18:1) [mitochondrial membrane] + cardiolipin (1-18:1, 2-18:1, 3-16:1, 4-18:1) [mitochondrial membrane]
   Genes: TAZ1

1851. MLCL (2-18:1, 3-16:0, 4-18:1):PC (1-18:1, 2-18:1) acyltransferase, mitochondrial membrane (reversible) (No1) (r_2707_REVNo1)
   1-acylglycerophosphocholine (18:1) [mitochondrial membrane] + cardiolipin (1-18:1, 2-18:1, 3-16:0, 4-18:1) [mitochondrial membrane] + 8.23045e-06 prot_Q06510 [cytosol] -> monolysocardiolipin (2-18:1, 3-16:0, 4-18:1) [mitochondrial membrane] + phosphatidylcholine (1-18:1, 2-18:1) [mitochondrial membrane]
   Genes: TAZ1

1852. MLCL (1-16:0, 2-16:1, 4-18:1):PC (1-18:1, 2-18:1) acyltransferase, mitochondrial membrane (No1) (r_2731No1)
   monolysocardiolipin (1-16:0, 2-16:1, 4-18:1) [mitochondrial membrane] + phosphatidylcholine (1-18:1, 2-18:1) [mitochondrial membrane] + 8.23045e-06 prot_Q06510 [cytosol] -> 1-acylglycerophosphocholine (18:1) [mitochondrial membrane] + cardiolipin (1-16:0, 2-16:1, 3-18:1, 4-18:1) [mitochondrial membrane]
   Genes: TAZ1